De Novo Triacylglycerol Biosynthesis TG(15:0/20:0/18:0) (SMP0151453)

Organism: Bos taurus
Category: Metabolite Pathway / Metabolic
Propagated by homology from SMP0017026

Reactions among these elements:
1. Dihydroxyacetone phosphate + NADH => Glycerol 3-phosphate + NAD; catalysed by Glycerol-3-phosphate dehydrogenase [NAD(+)], cytoplasmic (GPD1)
2. Pentadecanoyl-CoA + Glycerol 3-phosphate => Coenzyme A + LysoPA(15:0/0:0); catalysed by Glycerol-3-phosphate acyltransferase (GNPAT), glycerol-3-phosphate acyltransferase
3. LysoPA(15:0/0:0) + Eicosanoyl-CoA => Coenzyme A + PA(15:0/20:0); catalysed by 1-Acyl-sn-glycerol-3-phosphate acyltransferase (AGPAT1)
4. PA(15:0/20:0) + Water => DG(15:0/20:0/0:0) + Phosphate; catalysed by Phosphatidate phosphatase
5. DG(15:0/20:0/0:0) + Stearoyl-CoA => TG(15:0/20:0/18:0) + Coenzyme A; catalysed by Diacylglycerol O-acyltransferase

Proteins:
Glycerol-3-phosphate dehydrogenase [NAD(+)], cytoplasmic (GPD1, Q5EA88)

Metabolites:
Coenzyme A; DG(15:0/20:0/0:0); Dihydroxyacetone phosphate; Eicosanoyl-CoA; Glycerol 3-phosphate; Hydrogen Ion; LysoPA(15:0/0:0); NAD; NADH; PA(15:0/20:0); Pentadecanoyl-CoA; Phosphate; Stearoyl-CoA; TG(15:0/20:0/18:0); Water

Summary:
A triglyceride (TG, triacylglycerol, TAG, or triacylglyceride) is an ester derived from glycerol and three fatty acids. Triglycerides are the main constituents of body fat in humans and other animals, as well as vegetable fat. They are also present in the blood to enable the bidirectional transference of adipose fat and blood glucose from the liver, and are a major component of human skin oils. (Wikipedia) De novo biosynthesis of triglycerides is also known as the phosphatidic acid pathway, and it is mainly associated with the liver and adipose tissue. All membrane-localized enzymes are coloured dark green in the image. First, dihydroxyacetone phosphate (or glycerone phosphate) from glycolysis is used by the cytosolic enzyme glycerol-3-phosphate dehydrogenase [NAD(+)] to synthesize sn-glycerol 3-phosphate. Second, the mitochondrial outer membrane enzyme glycerol-3-phosphate acyltransferase esterifies an acyl-group to the sn-1 position of sn-glycerol 3-phosphate to form 1-acyl-sn-glycerol 3-phosphate (lysophosphatidic acid or LPA). The next three steps are localized to the endoplasmic reticulum membrane. The enzyme 1-acyl-sn-glycerol-3-phosphate acyltransferase converts LPA into phosphatidic acid (1,2-diacyl-sn-glycerol 3-phosphate) by esterifying an acyl-group to the sn-2 position of the glycerol backbone. Next, magnesium-dependent phosphatidate phosphatase catalyzes the conversion of phosphatidic acid into diacylglycerol. Last, the enzyme diacylglycerol O-acyltransferase synthesizes triacylglycerol from diacylglycerol and a fatty acyl-CoA.

References:
PMID 16305752, PMID 16276094, PMID 11860120, PMID 19393038, PMID 11827942, PMID 12077321